Threonine and Lysine Metabolism in an organism or community that the file does not name
Subsystem of A3R16 (sirno/niche_expansion_data), a genome-scale metabolic model of an organism or community that the file does not name. It holds 13 reactions and 18 genes.
The model file names no subsystems; reactions are grouped by the subsystem or pathway that their identifiers have in BiGG, VMH, KEGG or MetaCyc, so a group may be only a fragment of its pathway.

1. Aspartate kinase, EC 2.7.2.4
   L-Aspartate + ATP <-> 4-Phospho-L-aspartate + ADP  (cytosol)
   Genes: SEED_fig_6666666_304718_peg_1560 or SEED_fig_6666666_304718_peg_408

2. Aspartate-semialdehyde dehydrogenase, EC 1.2.1.11
   L-Aspartate 4-semialdehyde + Nicotinamide adenine dinucleotide phosphate + Phosphate <-> 4-Phospho-L-aspartate + H+ + Nicotinamide adenine dinucleotide phosphate - reduced  (cytosol)
   Genes: SEED_fig_6666666_304718_peg_1655

3. L-allo-threonine dehydrogenase, EC 1.1.1.381
   L-Allo-threonine + Nicotinamide adenine dinucleotide phosphate <-> L-2-Amino-3-oxobutanoate + H+ + Nicotinamide adenine dinucleotide phosphate - reduced  (cytosol)
   Genes: SEED_fig_6666666_304718_peg_1580 or SEED_fig_6666666_304718_peg_1669

4. Homoserine dehydrogenase (NADPH), EC 1.1.1.3
   L-Homoserine + Nicotinamide adenine dinucleotide phosphate <-> L-Aspartate 4-semialdehyde + H+ + Nicotinamide adenine dinucleotide phosphate - reduced  (cytosol)
   Genes: SEED_fig_6666666_304718_peg_408

5. Dihydrodipicolinate synthase
   L-Aspartate 4-semialdehyde + Pyruvate -> 2,3-Dihydrodipicolinate + H+ + 2 H2O  (cytosol)
   Genes: SEED_fig_6666666_304718_peg_2248 or SEED_fig_6666666_304718_peg_2304 or SEED_fig_6666666_304718_peg_817

6. Dihydrodipicolinate reductase (NADPH), EC 1.3.1.26
   2,3-Dihydrodipicolinate + H+ + Nicotinamide adenine dinucleotide phosphate - reduced -> Nicotinamide adenine dinucleotide phosphate + 2,3,4,5-Tetrahydrodipicolinate  (cytosol)
   Genes: SEED_fig_6666666_304718_peg_2461

7. Tetrahydrodipicolinate succinylase, EC 2.3.1.117
   H2O + Succinyl-CoA + 2,3,4,5-Tetrahydrodipicolinate -> Coenzyme A + N-Succinyl-2-L-amino-6-oxoheptanedioate  (cytosol)
   Genes: SEED_fig_6666666_304718_peg_1620

8. Succinyldiaminopimelate transaminase, EC 2.6.1.17
   2-Oxoglutarate + N-Succinyl-LL-2,6-diaminoheptanedioate <-> L-Glutamate + N-Succinyl-2-L-amino-6-oxoheptanedioate  (cytosol)
   Genes: SEED_fig_6666666_304718_peg_1340

9. Homoserine kinase, EC 2.7.1.39
   ATP + L-Homoserine -> ADP + H+ + O-Phospho-L-homoserine  (cytosol)
   Genes: SEED_fig_6666666_304718_peg_407

10. Threonine synthase, EC 4.2.3.1
   H2O + O-Phospho-L-homoserine -> Phosphate + L-Threonine  (cytosol)
   Genes: SEED_fig_6666666_304718_peg_406

11. Succinyl-diaminopimelate desuccinylase, EC 3.5.1.18
   H2O + N-Succinyl-LL-2,6-diaminoheptanedioate -> LL-2,6-Diaminoheptanedioate + Succinate  (cytosol)
   Genes: SEED_fig_6666666_304718_peg_2009 or SEED_fig_6666666_304718_peg_4168

12. Diaminopimelate epimerase, EC 5.1.1.7
   LL-2,6-Diaminoheptanedioate <-> Meso-2,6-Diaminoheptanedioate  (cytosol)
   Genes: SEED_fig_6666666_304718_peg_3118 or SEED_fig_6666666_304718_peg_3989

13. Diaminopimelate decarboxylase, EC 4.1.1.20
   Meso-2,6-Diaminoheptanedioate + H+ -> CO2 + L-Lysine  (cytosol)
   Genes: SEED_fig_6666666_304718_peg_3119